One subsystem of GCA_000828055.2 (dienerlab/2026_strain_course), a genome-scale metabolic model of an organism or community that the file does not name: 5 reactions and 6 genes.

reaction | equation | compartment | EC | gene rule | PMID
L-methionine methanethiol-lyase (deaminating;2-oxobutanoate-forming) | H2O + L-Methionine -> NH3 + MTTL + 2-Oxobutyrate | cytosol | 4.4.1.11 | CP010523_2_4978 or CP010523_2_715 | -
Selenomethionine methanethiol-lyase (deaminating) | H2O + Selenomethionine <-> NH3 + 2-Oxobutyrate + Methaneselenol | cytosol | 4.4.1.1, 4.4.1.28 | CP010523_2_1343 or CP010523_2_1351 or CP010523_2_2741 or CP010523_2_3973 or CP010523_2_4978 or CP010523_2_715 | -
L-methionine methanethiol-lyase | L-Methionine <-> MTTL + 2-Aminobut-2-enoate | cytosol | 4.4.1.11 | CP010523_2_4978 or CP010523_2_715 | -
2-Aminobut-2-enoate aminohydrolase (spontaneous) | H2O + 2-Aminobut-2-enoate -> NH3 + 2-Oxobutyrate | cytosol | 4.4.1.1, 4.4.1.28 | CP010523_2_1343 or CP010523_2_1351 or CP010523_2_2741 or CP010523_2_3973 or CP010523_2_4978 or CP010523_2_715 | -
2-iminopropanoate deaminase | H2O + 2-iminiopropanoate -> NH3 + Pyruvate | cytosol | 3.5.99.10 | - | -

Subsystem: L-methionine degradation II